One subsystem of AGORA2 Collinsella sp 4 8 47FAA, a genome-scale metabolic model of Collinsella sp 4 8 47FAA, version 2.01: 3 reactions and 5 genes.

1. 2-Oxobutanoate formate lyase, EC 2.3.1.54
   2-Oxobutanoate + Coenzyme A => Formate + Propanoyl-CoA  (cytosol)
   Genes: HMPREF9463_RS05440 or HMPREF9463_RS05445

2. Phosphate acetyltransferase, EC 2.3.1.8
   hydrogenphosphate + Propanoyl-CoA => Coenzyme A + Propanoyl phosphate  (cytosol)
   Genes: HMPREF9463_RS06515

3. Propionate kinase, EC 2.7.2.1
   ADP + Propanoyl phosphate <=> ATP + Propionate  (cytosol)
   Genes: HMPREF9463_RS06510 or HMPREF9463_RS06505

Subsystem: Propanoate metabolism